Organism: Rattus norvegicus
Category: Metabolite Pathway / Metabolic

Reactions:
1. NADH + Dihydroxyacetone phosphate + Hydrogen Ion => NAD + Glycerol 3-phosphate; catalysed by Glycerol-3-phosphate dehydrogenase [NAD(+)], cytoplasmic (Gpd1l)
2. Decanoyl-CoA + Glycerol 3-phosphate => Coenzyme A + LPA(10:0/0:0); catalysed by Glycerol-3-phosphate acyltransferase 2, mitochondrial (Gpat2)
3. Transport: LPA(10:0/0:0) [Mitochondrial Outer Membrane] => LPA(10:0/0:0) [Endoplasmic Reticulum Membrane]
4. Eicosanoyl-CoA + LPA(10:0/0:0) => Coenzyme A + PA(10:0/20:0); catalysed by 1-acylglycerol-3-phosphate O-acyltransferase 1
5. Water + PA(10:0/20:0) => DG(10:0/20:0/0:0) + Phosphate; catalysed by Lipin 2
6. DG(10:0/20:0/0:0) + Isotetradecanoyl-CoA => Coenzyme A + TG(10:0/20:0/i-14:0); catalysed by Diacylglycerol O-acyltransferase (Dgat1)

Linked pathways:
Glycolysis via Dihydroxyacetone phosphate

Proteins:
Glycerol-3-phosphate dehydrogenase [NAD(+)] (Gpd1l, D3ZAP9); Glycerol-3-phosphate acyltransferase 2, mitochondrial (Gpat2, D3ZI76); 1-acylglycerol-3-phosphate O-acyltransferase 1; Lipin 2; Diacylglycerol O-acyltransferase 1 (Dgat1, Q9ERM3)

Metabolites:
Coenzyme A; DG(10:0/20:0/0:0); Decanoyl-CoA; Dihydroxyacetone phosphate; Eicosanoyl-CoA; Glycerol 3-phosphate; Hydrogen Ion; Isotetradecanoyl-CoA; LPA(10:0/0:0); NAD; NADH; PA(10:0/20:0); Phosphate; TG(10:0/20:0/i-14:0); Water

Description:
A triglyceride (TG, triacylglycerol, TAG, or triacylglyceride) is an ester derived from glycerol and three fatty acids. Triglycerides are the main constituents of body fat in humans and other animals, as well as vegetable fat. They are also present in the blood to enable the bidirectional transference of adipose fat and blood glucose from the liver, and are a major component of human skin oils (Wikipedia). De novo biosynthesis of triglycerides is also known as the phosphatidic acid pathway, and it is mainly associated with the liver and adipose tissue. All membrane-localized enzymes are coloured dark green in the image. First, dihydroxyacetone phosphate (or glycerone phosphate) from glycolysis is used by the cytosolic enzyme glycerol-3-phosphate dehydrogenase [NAD(+)] to synthesize sn-glycerol 3-phosphate. Second, the mitochondrial outer membrane enzyme glycerol-3-phosphate acyltransferase esterifies an acyl-group to the sn-1 position of sn-glycerol 3-phosphate to form 1-acyl-sn-glycerol 3-phosphate (lysophosphatidic acid or LPA). The next three steps are localized to the endoplasmic reticulum membrane. The enzyme 1-acyl-sn-glycerol-3-phosphate acyltransferase converts LPA into phosphatidic acid (1,2-diacyl-sn-glycerol 3-phosphate) by esterifying an acyl-group to the sn-2 position of the glycerol backbone. Next, magnesium-dependent phosphatidate phosphatase catalyzes the conversion of phosphatidic acid into diacylglycerol. Last, the enzyme diacylglycerol O-acyltransferase synthesizes triacylglycerol from diacylglycerol and a fatty acyl-CoA.

References:
PMID 15057822, PMID 22673903

Pathway: De Novo Triacylglycerol Biosynthesis TG(10:0/20:0/i-14:0) (SMP0105004, PW106045)